One subsystem of Methanosarcina_barkeri_str._fusaro_SEED_model (yw595/SEED), a genome-scale metabolic model of Methanosarcina barkeri str. Fusaro: 8 reactions and 7 genes.
The model file names no subsystems; reactions are grouped by the subsystem or pathway that their identifiers have in BiGG, VMH, KEGG or MetaCyc, so a group may be only a fragment of its pathway.

1. ATP:D-ribose 5-phosphotransferase, EC 2.7.1.15
   ATP + D-Ribose <-> ADP + ribose-5-phosphate  (cytosol)
   Genes: peg.2304

2. D-Ribose-5-phosphate ketol-isomerase, EC 5.3.1.6
   ribose-5-phosphate <-> D-Ribulose5-phosphate  (cytosol)
   Genes: peg.3245

3. D-arabino-3-Hexulose 6-phosphate formaldehyde-lyase, EC 4.1.2.-
   Formaldehyde + D-Ribulose5-phosphate <-> D-arabino-6-Phospho-hex-3-ulose  (cytosol)
   Genes: (peg.1181) or (peg.950)

4. D-Ribulose-5-phosphate 3-epimerase, EC 5.1.3.1
   D-Ribulose5-phosphate <-> D-Xylulose5-phosphate  (cytosol)
   Genes: GAPFILLING

5. Sedoheptulose-7-phosphate:D-glyceraldehyde-3-phosphate, EC 2.2.1.1
   Glyceraldehyde3-phosphate + Sedoheptulose7-phosphate <-> ribose-5-phosphate + D-Xylulose5-phosphate  (cytosol)
   Genes: GAPFILLING

6. ATP:D-ribose-5-phosphate pyrophosphotransferase, EC 2.7.6.1
   ATP + ribose-5-phosphate <-> AMP + PRPP  (cytosol)
   Genes: peg.539

7. Deoxyribokinase, EC 2.7.1.15
   ADP + deoxyribose-5-phosphate <-> ATP + Thyminose  (cytosol)
   Genes: peg.2304

8. Sedoheptulose-7-phosphate:D-glyceraldehyde-3-phosphate, EC 2.2.1.2
   Glyceraldehyde3-phosphate + Sedoheptulose7-phosphate <-> D-fructose-6-phosphate + D-Erythrose4-phosphate  (cytosol)
   Genes: AUTOCOMPLETION

Genes: peg.3245, peg.2304, peg.539, peg.1181, peg.950, GAPFILLING, AUTOCOMPLETION

Subsystem: Pentose phosphate pathway